Porphyrin and chlorophyll metabolism in Lachnospiraceae bacterium TWA4
Subsystem of 1392836.0 (lanl/friendlyNets), a genome-scale metabolic model of Lachnospiraceae bacterium TWA4. It holds 32 reactions and 22 genes.
The model file names no subsystems; reactions are grouped by the subsystem or pathway that their identifiers have in BiGG, VMH, KEGG or MetaCyc, so a group may be only a fragment of its pathway.

- 2 5-Aminolevulinate → 2 H2O + H+ + Porphobilinogen in the cytosol. 5-aminolevulinate hydro-lyase (adding 5-aminolevulinate and cyclizing; porphobilinogen-forming) (EC 4.2.1.24), encoded by KIR01797.1.
- 4 Porphobilinogen + H2O → Hydroxymethylbilane + 4 NH3 in the cytosol. porphobilinogen:(4-[2-carboxyethyl]-3-[carboxymethyl]pyrrol-2-yl)methyltransferase (hydrolysing) (EC 2.5.1.61, 4.3.1.8), encoded by KIR01799.1.
- Hydroxymethylbilane ⇌ UroporphyrinogenIII + H2O in the cytosol. Hydroxymethylbilane hydro-lyase(cyclizing) (EC 4.2.1.75), encoded by KIR01798.1.
- L-Threonine phosphate + H+ → CO2 + (R)-1-Aminopropan-2-yl phosphate in the cytosol. L-threonine-O-3-phosphate carboxy-lyase (EC 4.1.1.81), encoded by KIR01576.1.
- (R)-1-Aminopropan-2-yl phosphate + Adenosylcobyric acid + ATP → Adenosyl cobinamide phosphate + ADP + Phosphate + H+ in the cytosol. adenosylcobyric acid:(R)-1-aminopropan-2-yl phosphate ligase (EC 6.3.1.10), encoded by KIR01577.1.
- GTP + Adenosyl cobinamide phosphate → Adenosylcobinamide-GDP + PPi + H+ in the cytosol. Adenosyl cobinamide phosphate guanyltransferase (EC 2.7.7.62), encoded by KIR01582.1.
- alpha-Ribazole + Adenosylcobinamide-GDP ⇌ Calomide + H+ + GMP in the cytosol. Adenosylcobalamin 5'-phosphate synthase (EC 2.7.8.26), encoded by KIR01581.1.
- 5-Aminolevulinate ⇌ L-Glutamate1-semialdehyde in the cytosol. (S)-4-Amino-5-oxopentanoate 4,5-aminomutase (EC 5.4.3.8), encoded by KIR02790.1.
- NADPH + H+ + L-Glutamyl-tRNA-Glu ⇌ NADP + L-Glutamate1-semialdehyde + tRNA-Glu in the cytosol. L-glutamate-semialdehyde: NADP+ oxidoreductase(L-glutamyl-tRNA(Glu)-forming) (EC 1.2.1.70), encoded by KIR02787.1.
- tRNA-Glu + ATP + L-Glutamate → L-Glutamyl-tRNA-Glu + PPi + AMP + H+ in the cytosol. L-Glutamate:tRNA(Glu) ligase (AMP-forming) (EC 6.1.1.17, 6.1.1.24), encoded by KIR02115.1 or KIR02115.1.
- Adenosyl cobyrinate diamide + 4 H2O + 4 ATP + 4 L-Glutamine → 4 ADP + 4 Phosphate + 4 L-Glutamate + 4 H+ + Adenosylcobyric acid in the cytosol. adenosylcobyric acid synthase (glutamine-hydrolysing) (EC 6.3.5.10), encoded by KIR01575.1.
- 1-Aminopropan-2-ol + Adenosylcobyric acid ⇌ H2O + Adenosyl cobinamide in the cytosol. adenosylcobinamide amidohydrolase (EC 3.5.1.90), encoded by KIR02478.1.
- Adenosyl cobinamide + ATP → ADP + H+ + Adenosyl cobinamide phosphate in the cytosol. Adenosyl cobinamide kinase (EC 2.7.1.156), encoded by KIR01582.1.
- GTP + Adenosyl cobinamide → GDP + H+ + Adenosyl cobinamide phosphate in the cytosol. rxn04413 (EC 2.7.1.156), encoded by KIR01582.1.
- ATP + 1-Aminopropan-2-ol + Adenosylcobyric acid → ADP + Phosphate + H+ + Adenosyl cobinamide in the cytosol. adenosylcobyric acid:(R)-1-aminopropan-2-ol ligase (ADP-forming) (EC 6.3.1.10), encoded by KIR01577.1.
- Cobalt-precorrin 5B + S-Adenosyl-L-methionine ⇌ Cobalt-precorrin 6 + S-Adenosyl-homocysteine + H+ in the cytosol. S-adenosyl-L-methionine:cobalt-precorrin-5B (C1)-methyltransferase (EC 2.1.1.195), encoded by KIR01590.1.
- S-Adenosyl-L-methionine + Cobalt-precorrin 4 ⇌ S-Adenosyl-homocysteine + Cobalt-precorrin 5 + H+ in the cytosol. cobalt-precorrin-4 methyltransferase (EC 2.1.1.133), encoded by KIR01588.1.
- Cobalt-precorrin 3 + S-Adenosyl-L-methionine ⇌ S-Adenosyl-homocysteine + Cobalt-precorrin 4 in the cytosol. precorrin-3B C17-methyltransferase (EC 2.1.1.131), encoded by KIR01587.1.
- Cobalt-precorrin 6B + S-Adenosyl-L-methionine ⇌ S-Adenosyl-homocysteine + H+ + Cobalt-precorrin 7 in the cytosol. rxn07588 (EC 2.1.1.-, 2.1.1.132), encoded by KIR01586.1.
- S-Adenosyl-L-methionine + Cobalt-precorrin 7 ⇌ S-Adenosyl-homocysteine + H+ + Cobalt-precorrin 8 in the cytosol. S-adenosyl-L-methionine:cobalt-precorrin-7 C5-methyltransferase (EC 2.1.1.289), encoded by KIR01586.1.
- S-Adenosyl-L-methionine + Cobalt-precorrin 2 ⇌ Cobalt-factor III + S-Adenosyl-homocysteine + H+ in the cytosol. S-adenosyl-L-methionine:cobalt-factor-II C20-methyltransferase (EC 2.1.1.151), encoded by KIR01589.1.
- Cobalt-precorrin 8 + 2 H+ ⇌ Cobyrinate in the cytosol. precorrin-8X methylmutase (EC 5.4.1.2, 5.4.99.60), encoded by KIR01574.1.
- 2 H2O + 2 ATP + 2 L-Glutamine + Cobyrinate → Cob(II)yrinate diamide + 2 ADP + 2 Phosphate + 2 L-Glutamate + 2 H+ in the cytosol. cobyrinate:L-glutamine amido-ligase (ADP-forming) (EC 6.3.5.11), encoded by KIR01585.1.
- Cobalt-precorrin 7 + S-Adenosyl-L-methionine → CO2 + S-Adenosyl-homocysteine + Cobalt-precorrin 8 in the cytosol. S-adenosyl-L-methionine:precorrin-7 C15-methyltransferase (C-12-decarboxylating) (EC 2.1.1.196), encoded by KIR01586.1.
- NADPH + H+ + Cobalt-precorrin 6 ⇌ NADP + Cobalt-precorrin 6B in the cytosol. precorrin-6A reductase (EC 1.3.1.54), encoded by KIR01586.1.
- Dimethylbenzimidazole + Nicotinate ribonucleotide ⇌ alpha-Ribazole 5'-phosphate + H+ + Niacin in the cytosol. Nicotinate-nucleotide:dimethylbenzimidazole phospho-D-ribosyltransferase (EC 2.4.2.21), encoded by KIR01584.1 or KIR01583.1.
- H2O + alpha-Ribazole 5'-phosphate → Phosphate + alpha-Ribazole in the cytosol. alpha-ribazole 5-phosphate phosphatase (EC 3.1.3.73), no gene assigned.
- NAD + Precorrin 2 → NADH + 2 H+ + Sirohydrochlorin in the cytosol. S-Adenosyl-L-methionine:uroporphyrin-III C-methyltransferase (EC 1.3.1.76), no gene assigned.
- Co2+ + Sirohydrochlorin ⇌ Cobalt-precorrin 2 + 2 H+ in the cytosol. sirohydrochlorin cobalt-lyase (EC 4.99.1.3), encoded by KIR01800.1.
- Sirohydrochlorin + Fe2+ → 2 H+ + Siroheme in the cytosol. S-Adenosyl-L-methionine:uroporphyrin-III C-methyltransferase (EC 4.99.1.4), no gene assigned.
- ATP + H+ + Cobinamide → Triphosphate + Adenosyl cobinamide in the cytosol. ATP:cobinamide Cobeta-adenosyltransferase (EC 2.5.1.17), no gene assigned.
- 7(1)-Hydroxychlorophyll a + NADP → Chlorophyll b + NADPH + H+ in the cytosol. 7(1)-hydroxychlorophyll-a:NADP+ oxidoreductase (EC 1.1.1.294), no gene assigned.

Genes: KIR01588.1, KIR01577.1, KIR01799.1, KIR01798.1, KIR02115.1, KIR01797.1, KIR01576.1, KIR01582.1, KIR02790.1, KIR01575.1, KIR01574.1, KIR01800.1, KIR01590.1, KIR01581.1, KIR02478.1, KIR01585.1, KIR01584.1, KIR01583.1, KIR01587.1, KIR01586.1, KIR02787.1, KIR01589.1